# Microbial metabolism in diverse environments - Xenorhabdus nematophila AN6/1 (part 1 of 2)
KEGG pathway xnm01120
Organism: Xenorhabdus nematophila AN6/1 (Prokaryotes > Bacteria > Enterobacteria > Xenorhabdus)
Genes are placed on KEGG's reference pathway by orthology. The organism may not use every step.
Class: Pathway map

Pentose phosphate pathway (Pentose phosphate cycle) (module M00004, complete in this genome)
(1) beta-D-Glucose 6-phosphate <=> D-Glucono-1,5-lactone 6-phosphate. beta-D-Glucose 6-phosphate + NADP+ <=> D-Glucono-1,5-lactone 6-phosphate + NADPH + H+ (R02736, EC 1.1.1.363, 1.1.1.49). Catalysed by glucose-6-phosphate 1-dehydrogenase: zwf (XNC2_2103). Alternatively: beta-D-Glucose 6-phosphate + NAD+ <=> D-Glucono-1,5-lactone 6-phosphate + NADH + H+ (R10907, EC 1.1.1.363). Catalysed by glucose-6-phosphate 1-dehydrogenase: zwf.
(2) D-Glucono-1,5-lactone 6-phosphate <=> 6-Phospho-D-gluconate. D-Glucono-1,5-lactone 6-phosphate + H2O <=> 6-Phospho-D-gluconate (R02035, EC 3.1.1.31). Catalysed by 6-phosphogluconolactonase: ybhE (XNC2_1399).
(3) 6-Phospho-D-gluconate <=> D-Ribulose 5-phosphate. 6-Phospho-D-gluconate + NADP+ <=> D-Ribulose 5-phosphate + CO2 + NADPH + H+ (R01528, EC 1.1.1.44). Catalysed by 6-phosphogluconate dehydrogenase: gnd (XNC2_1465). Alternatively: 6-Phospho-D-gluconate + NAD+ <=> D-Ribulose 5-phosphate + CO2 + NADH + H+ (R10221, EC 1.1.1.343). Catalysed by 6-phosphogluconate dehydrogenase: gnd.
(4) D-Ribulose 5-phosphate <=> D-Xylulose 5-phosphate (R01529, EC 5.1.3.1). Catalysed by ribulose-phosphate 3-epimerase: rpe (XNC2_0058).
(5) From the product of step 3: D-Ribulose 5-phosphate <=> D-Ribose 5-phosphate. D-Ribose 5-phosphate <=> D-Ribulose 5-phosphate (R01056, EC 5.3.1.6). Catalysed by ribose 5-phosphate isomerase A: rpiA (XNC2_1079).
(6) D-Ribose 5-phosphate + D-Xylulose 5-phosphate <=> Sedoheptulose 7-phosphate + D-Glyceraldehyde 3-phosphate. Sedoheptulose 7-phosphate + D-Glyceraldehyde 3-phosphate <=> D-Ribose 5-phosphate + D-Xylulose 5-phosphate (R01641, EC 2.2.1.1). Catalysed by transketolase: tktA (XNC2_2910).
(7) Sedoheptulose 7-phosphate + D-Glyceraldehyde 3-phosphate <=> D-Erythrose 4-phosphate + D-Fructose 6-phosphate (R08575, EC 2.2.1.2). Catalysed by transaldolase: talB (XNC2_0694).
(8) D-Erythrose 4-phosphate + D-Xylulose 5-phosphate <=> D-Fructose 6-phosphate + D-Glyceraldehyde 3-phosphate. D-Fructose 6-phosphate + D-Glyceraldehyde 3-phosphate <=> D-Erythrose 4-phosphate + D-Xylulose 5-phosphate (R01067, EC 2.2.1.1). Catalysed by transketolase: tktA.
(9) D-Fructose 6-phosphate <=> alpha-D-Glucose 6-phosphate. alpha-D-Glucose 6-phosphate <=> D-Fructose 6-phosphate (R13199, EC 5.3.1.9). Catalysed by glucose-6-phosphate isomerase: pgi (XNC2_3795).
(10) alpha-D-Glucose 6-phosphate <=> beta-D-Glucose 6-phosphate (R02739, EC 5.1.3.15, 5.3.1.9). Catalysed by glucose-6-phosphate 1-epimerase: XNC2_2411; glucose-6-phosphate isomerase: pgi.

Phenylacetate degradation, phenylaxetate => acetyl-CoA/succinyl-CoA (module M00878, complete in this genome)
(1) Phenylacetic acid <=> Phenylacetyl-CoA. ATP + Phenylacetic acid + CoA <=> AMP + Diphosphate + Phenylacetyl-CoA (R02539, EC 6.2.1.30). Catalysed by phenylacetate-CoA ligase: paaK (XNC2_4468).
(2) Phenylacetyl-CoA <=> 2-(1,2-Epoxy-1,2-dihydrophenyl)acetyl-CoA. Phenylacetyl-CoA + Oxygen + NADPH + H+ <=> 2-(1,2-Epoxy-1,2-dihydrophenyl)acetyl-CoA + H2O + NADP+ (R09838, EC 1.14.13.149). Catalysed by ring-1,2-phenylacetyl-CoA epoxidase subunit PaaA: paaA (XNC2_4458); ring-1,2-phenylacetyl-CoA epoxidase subunit PaaB: paaB (XNC2_4459); ring-1,2-phenylacetyl-CoA epoxidase subunit PaaC: paaC (XNC2_4460); ring-1,2-phenylacetyl-CoA epoxidase subunit PaaD: paaD (XNC2_4461); ring-1,2-phenylacetyl-CoA epoxidase subunit PaaE: paaE (XNC2_4462).
(3) 2-(1,2-Epoxy-1,2-dihydrophenyl)acetyl-CoA <=> 2-Oxepin-2(3H)-ylideneacetyl-CoA (R09837, EC 5.3.3.18). Catalysed by 2-(1,2-epoxy-1,2-dihydrophenyl)acetyl-CoA isomerase: paaG (XNC2_4464).
(4) 2-Oxepin-2(3H)-ylideneacetyl-CoA <=> 3-Oxo-5,6-dehydrosuberyl-CoA semialdehyde. 2-Oxepin-2(3H)-ylideneacetyl-CoA + H2O <=> 3-Oxo-5,6-dehydrosuberyl-CoA semialdehyde (R09836, EC 3.3.2.12). Catalysed by oxepin-CoA hydrolase / 3-oxo-5,6-dehydrosuberyl-CoA semialdehyde dehydrogenase: maoC (XNC2_4456).
(5) 3-Oxo-5,6-dehydrosuberyl-CoA semialdehyde <=> 3-Oxo-5,6-dehydrosuberyl-CoA. 3-Oxo-5,6-dehydrosuberyl-CoA semialdehyde + NADP+ + H2O <=> 3-Oxo-5,6-dehydrosuberyl-CoA + NADPH + H+ (R09820, EC 1.2.1.91). Catalysed by oxepin-CoA hydrolase / 3-oxo-5,6-dehydrosuberyl-CoA semialdehyde dehydrogenase: maoC.
(6) 3-Oxo-5,6-dehydrosuberyl-CoA <=> 5-Carboxy-2-pentenoyl-CoA. 3-Oxo-5,6-dehydrosuberyl-CoA + CoA <=> 5-Carboxy-2-pentenoyl-CoA + Acetyl-CoA (R09839, EC 2.3.1.223). Catalysed by 3-oxo-5,6-didehydrosuberyl-CoA/3-oxoadipyl-CoA thiolase: paaJ (XNC2_4467); 2-(1,2-epoxy-1,2-dihydrophenyl)acetyl-CoA isomerase: paaG.
(7) 5-Carboxy-2-pentenoyl-CoA <=> (3S)-3-Hydroxyadipyl-CoA. 5-Carboxy-2-pentenoyl-CoA + H2O <=> (3S)-3-Hydroxyadipyl-CoA (R06942, EC 4.2.1.17). Catalysed by enoyl-CoA hydratase: paaF (XNC2_4463); 3-hydroxyacyl-CoA dehydrogenase / enoyl-CoA hydratase / 3-hydroxybutyryl-CoA epimerase: fadJ (XNC2_3073); 3-hydroxyacyl-CoA dehydrogenase / enoyl-CoA hydratase / 3-hydroxybutyryl-CoA epimerase / enoyl-CoA isomerase: fadB (XNC2_3729).
(8) (3S)-3-Hydroxyadipyl-CoA <=> 3-Oxoadipyl-CoA. (3S)-3-Hydroxyadipyl-CoA + NAD+ <=> 3-Oxoadipyl-CoA + NADH + H+ (R06941, EC 1.1.1.157, 1.1.1.35). Catalysed by 3-hydroxybutyryl-CoA dehydrogenase: xcnB (XNC2_1660), paaH (XNC2_4465); 3-hydroxyacyl-CoA dehydrogenase / enoyl-CoA hydratase / 3-hydroxybutyryl-CoA epimerase: fadJ; 3-hydroxyacyl-CoA dehydrogenase / enoyl-CoA hydratase / 3-hydroxybutyryl-CoA epimerase / enoyl-CoA isomerase: fadB.
(9) 3-Oxoadipyl-CoA <=> Succinyl-CoA. Succinyl-CoA + Acetyl-CoA <=> CoA + 3-Oxoadipyl-CoA (R00829, EC 2.3.1.16, 2.3.1.174). Catalysed by acetyl-CoA acyltransferase: fadI (XNC2_3074), fadA (XNC2_3730); 3-oxo-5,6-didehydrosuberyl-CoA/3-oxoadipyl-CoA thiolase: paaJ.

Homoprotocatechuate degradation, homoprotocatechuate => 2-oxohept-3-enedioate (module M00533, complete in this genome)
(1) 3,4-Dihydroxyphenylacetate <=> 2-Hydroxy-5-carboxymethylmuconate semialdehyde. 3,4-Dihydroxyphenylacetate + Oxygen <=> 2-Hydroxy-5-carboxymethylmuconate semialdehyde (R03303, EC 1.13.11.15). Catalysed by 3,4-dihydroxyphenylacetate 2,3-dioxygenase: XNC2_0805.
(2) 2-Hydroxy-5-carboxymethylmuconate semialdehyde <=> 5-Carboxymethyl-2-hydroxymuconate. 2-Hydroxy-5-carboxymethylmuconate semialdehyde + NAD+ + H2O <=> 5-Carboxymethyl-2-hydroxymuconate + NADH + H+ (R04418, EC 1.2.1.60). Catalysed by 5-carboxymethyl-2-hydroxymuconic-semialdehyde dehydrogenase: betB (XNC2_0806).
(3) 5-Carboxymethyl-2-hydroxymuconate <=> 5-Carboxy-2-oxohept-3-enedioate (R04379, EC 5.3.3.10). Catalysed by 5-carboxymethyl-2-hydroxymuconate isomerase: XNC2_0804.
(4) 5-Carboxy-2-oxohept-3-enedioate <=> 2-Hydroxyhepta-2,4-dienedioate. 5-Carboxy-2-oxohept-3-enedioate <=> 2-Hydroxyhepta-2,4-dienedioate + CO2 (R04380, EC 4.1.1.68). Catalysed by 5-oxopent-3-ene-1,2,5-tricarboxylate decarboxylase / 2-hydroxyhepta-2,4-diene-1,7-dioate isomerase: XNC2_0807, XNC2_0808.
(5) 2-Hydroxyhepta-2,4-dienedioate <=> 2-Oxohept-3-enedioate. 2-Oxohept-3-enedioate <=> 2-Hydroxyhepta-2,4-dienedioate (R04134, EC 5.3.3.-). Catalysed by 5-oxopent-3-ene-1,2,5-tricarboxylate decarboxylase / 2-hydroxyhepta-2,4-diene-1,7-dioate isomerase: XNC2_0807, XNC2_0808.

Methylcitrate cycle (module M00982, complete in this genome)
(1) Oxaloacetate + Propanoyl-CoA <=> 2-Methylcitrate. 2-Methylcitrate + CoA <=> Propanoyl-CoA + Oxaloacetate + H2O (R00931, EC 2.3.3.5). Catalysed by 2-methylcitrate synthase: prpC (XNC2_1205).
(2) 2-Methylcitrate <=> 2-Methyl-trans-aconitate. Reaction R11263. No gene is listed for this step.
(3) 2-Methyl-trans-aconitate <=> (Z)-But-2-ene-1,2,3-tricarboxylate. Reaction R11264. No gene is listed for this step.
Alternative to steps 2-3: 2-Methylcitrate <=> (Z)-But-2-ene-1,2,3-tricarboxylate. 2-Methylcitrate <=> (Z)-But-2-ene-1,2,3-tricarboxylate + H2O (R04424, EC 4.2.1.79). Catalysed by 2-methylcitrate dehydratase: prpD (XNC2_1204).
(4) (Z)-But-2-ene-1,2,3-tricarboxylate <=> (2S,3R)-3-Hydroxybutane-1,2,3-tricarboxylate. (2S,3R)-3-Hydroxybutane-1,2,3-tricarboxylate <=> (Z)-But-2-ene-1,2,3-tricarboxylate + H2O (R04425, EC 4.2.1.99). Catalysed by aconitate hydratase 2 / 2-methylisocitrate dehydratase: acnB (XNC2_1073); aconitate hydratase A / 2-methylisocitrate dehydratase: acnA (XNC2_2322).
(5) (2S,3R)-3-Hydroxybutane-1,2,3-tricarboxylate <=> Succinate. (2S,3R)-3-Hydroxybutane-1,2,3-tricarboxylate <=> Pyruvate + Succinate (R00409, EC 4.1.3.30). Catalysed by isocitrate/methylisocitrate lyase: aceA (XNC2_3803); methylisocitrate lyase: prpB (XNC2_1206).
(6) Succinate <=> Fumarate. Quinone + Succinate <=> Hydroquinone + Fumarate (R02164, EC 1.3.5.1). Catalysed by succinate dehydrogenase flavoprotein subunit: sdhA (XNC2_1368); succinate dehydrogenase iron-sulfur subunit: sdhB (XNC2_1369); succinate dehydrogenase cytochrome b subunit: sdhC (XNC2_1366); succinate dehydrogenase membrane anchor subunit: sdhD (XNC2_1367); succinate dehydrogenase flavoprotein subunit: frdA (XNC2_0624); succinate dehydrogenase iron-sulfur subunit: frdB (XNC2_0623); succinate dehydrogenase subunit C: frdC (XNC2_0622); succinate dehydrogenase subunit D: frdD (XNC2_0621).
(7) Fumarate <=> (S)-Malate. (S)-Malate <=> Fumarate + H2O (R01082, EC 4.2.1.2). Catalysed by fumarate hydratase, class II: fumC (XNC2_2232).
(8) (S)-Malate <=> Oxaloacetate. (S)-Malate + NAD+ <=> Oxaloacetate + NADH + H+ (R00342, EC 1.1.1.37). Catalysed by malate dehydrogenase: mdh (XNC2_0474).

Assimilatory sulfate reduction, sulfate => H2S (module M00176, complete in this genome)
(1) Sulfate <=> Adenylyl sulfate. ATP + Sulfate <=> Diphosphate + Adenylyl sulfate (R00529, EC 2.7.7.4). Catalysed by bifunctional enzyme CysN/CysC: nodQ (XNC2_3362); sulfate adenylyltransferase subunit 1: cysN (XNC2_3709); sulfate adenylyltransferase subunit 2: nodP (XNC2_3363), cysD (XNC2_3710).
(2) Adenylyl sulfate <=> 3'-Phosphoadenylyl sulfate. ATP + Adenylyl sulfate <=> ADP + 3'-Phosphoadenylyl sulfate (R00509, EC 2.7.1.25). Catalysed by adenylylsulfate kinase: cysC (XNC2_3708); bifunctional enzyme CysN/CysC: nodQ.
(3) 3'-Phosphoadenylyl sulfate <=> Sulfite. Thioredoxin + 3'-Phosphoadenylyl sulfate <=> Thioredoxin disulfide + Sulfite + Adenosine 3',5'-bisphosphate (R02021, EC 1.8.4.8). Catalysed by phosphoadenosine phosphosulfate reductase: cysH (XNC2_3712).
(4) Sulfite <=> Hydrogen sulfide. Hydrogen sulfide + 3 NADP+ + 3 H2O <=> Sulfite + 3 NADPH + 3 H+ (R00858, EC 1.8.1.2). Catalysed by sulfite reductase (NADPH) flavoprotein alpha-component: cysJ (XNC2_3714); sulfite reductase (NADPH) hemoprotein beta-component: cysI (XNC2_3713).

Phosphate acetyltransferase-acetate kinase pathway, acetyl-CoA => acetate (module M00579, complete in this genome)
(1) Acetyl-CoA <=> Acetyl phosphate. Acetyl-CoA + Orthophosphate <=> CoA + Acetyl phosphate (R00230, EC 2.3.1.8). Catalysed by phosphate acetyltransferase: pta (XNC2_2696).
(2) Acetyl phosphate <=> Acetate. ATP + Acetate <=> ADP + Acetyl phosphate (R00315, EC 2.7.2.1). Catalysed by acetate kinase: ackA (XNC2_2697).

Reductive pentose phosphate cycle (Calvin cycle) (module M00165, partly present)
(1) CO2 + D-Ribulose 1,5-bisphosphate <=> 3-Phospho-D-glycerate. Reaction R00024. No gene is listed for this step.
(2) 3-Phospho-D-glycerate <=> 3-Phospho-D-glyceroyl phosphate. ATP + 3-Phospho-D-glycerate <=> ADP + 3-Phospho-D-glyceroyl phosphate (R01512, EC 2.7.2.3). Catalysed by phosphoglycerate kinase: pgk (XNC2_2908).
(3) 3-Phospho-D-glyceroyl phosphate <=> D-Glyceraldehyde 3-phosphate. D-Glyceraldehyde 3-phosphate + Orthophosphate + NAD+ <=> 3-Phospho-D-glyceroyl phosphate + NADH + H+ (R01061, EC 1.2.1.12). Catalysed by glyceraldehyde 3-phosphate dehydrogenase (phosphorylating): gapA (XNC2_2410).
(4) D-Glyceraldehyde 3-phosphate <=> Glycerone phosphate (R01015, EC 5.3.1.1). Catalysed by triosephosphate isomerase (TIM): tpiA (XNC2_0209).
(5) D-Glyceraldehyde 3-phosphate + Glycerone phosphate <=> D-Fructose 1,6-bisphosphate. D-Fructose 1,6-bisphosphate <=> Glycerone phosphate + D-Glyceraldehyde 3-phosphate (R01068, EC 4.1.2.13). Catalysed by fructose-bisphosphate aldolase, class II: fbaA (XNC2_2907); fructose-bisphosphate aldolase, class I: fbaB (XNC2_2585).
(6) D-Fructose 1,6-bisphosphate <=> D-Fructose 6-phosphate. D-Fructose 1,6-bisphosphate + H2O <=> D-Fructose 6-phosphate + Orthophosphate (R00762, EC 3.1.3.11). Catalysed by fructose-1,6-bisphosphatase I: fbp (XNC2_0471).
(7) D-Fructose 6-phosphate + D-Glyceraldehyde 3-phosphate <=> D-Erythrose 4-phosphate + D-Xylulose 5-phosphate. Reaction R01067 (tktA), as in step 8 of module M00004.
(8) D-Erythrose 4-phosphate + Glycerone phosphate <=> Sedoheptulose 1,7-bisphosphate. Sedoheptulose 1,7-bisphosphate <=> Glycerone phosphate + D-Erythrose 4-phosphate (R01829, EC 4.1.2.13). Catalysed by fructose-bisphosphate aldolase, class II: fbaA; fructose-bisphosphate aldolase, class I: fbaB.
(9) From the product of step 7: D-Erythrose 4-phosphate + D-Fructose 6-phosphate <=> Sedoheptulose 7-phosphate + D-Glyceraldehyde 3-phosphate. Reaction R08575 (talB), as in step 7 of module M00004.
(10) From the product of step 8: Sedoheptulose 1,7-bisphosphate <=> Sedoheptulose 7-phosphate. Reaction R01845. No gene is listed for this step.
(11) Sedoheptulose 7-phosphate + D-Glyceraldehyde 3-phosphate <=> D-Ribose 5-phosphate + D-Xylulose 5-phosphate. Reaction R01641 (tktA), as in step 6 of module M00004.
(12) D-Ribose 5-phosphate <=> D-Ribulose 5-phosphate. Reaction R01056 (rpiA), as in step 5 of module M00004.
(13) From the product of step 11: D-Xylulose 5-phosphate <=> D-Ribulose 5-phosphate. Reaction R01529 (rpe), as in step 4 of module M00004.
(14) D-Ribulose 5-phosphate <=> D-Ribulose 1,5-bisphosphate. ATP + D-Ribulose 5-phosphate <=> ADP + D-Ribulose 1,5-bisphosphate (R01523, EC 2.7.1.19). Catalysed by phosphoribulokinase: prkB (XNC2_4189).

Reductive citrate cycle (Arnon-Buchanan cycle) (module M00173, partly present)
(1) Acetyl-CoA <=> Pyruvate. Reaction R01196 or R10866. No gene is listed for this step.
(2) Pyruvate <=> Phosphoenolpyruvate. ATP + Pyruvate + H2O <=> AMP + Phosphoenolpyruvate + Orthophosphate (R00199, EC 2.7.9.2). Catalysed by pyruvate, water dikinase: pps (XNC2_1807).
(3) Phosphoenolpyruvate <=> Oxaloacetate. Orthophosphate + Oxaloacetate <=> H2O + Phosphoenolpyruvate + CO2 (R00345, EC 4.1.1.31). Catalysed by phosphoenolpyruvate carboxylase: ppc (XNC2_0231).
(4) Oxaloacetate <=> (S)-Malate. Reaction R00342 (mdh), as in step 8 of module M00982.
(5) (S)-Malate <=> Fumarate. Reaction R01082 (fumC), as in step 7 of module M00982.
(6) Fumarate <=> Succinate. Reaction R02164 (sdhA, sdhB, sdhC, sdhD, frdA, frdB, frdC, frdD), as in step 6 of module M00982.
(7) Succinate <=> Succinyl-CoA. ATP + Succinate + CoA <=> ADP + Orthophosphate + Succinyl-CoA (R00405, EC 6.2.1.5). Catalysed by succinyl-CoA synthetase alpha subunit: sucD (XNC2_1373); succinyl-CoA synthetase beta subunit: sucC (XNC2_1372).
(8) Succinyl-CoA <=> 2-Oxoglutarate. Reaction R01197. No gene is listed for this step.
(9) 2-Oxoglutarate <=> Isocitrate. Isocitrate + NADP+ <=> 2-Oxoglutarate + CO2 + NADPH + H+ (R00267, EC 1.1.1.42). Catalysed by isocitrate dehydrogenase: icd (XNC2_2601).
(10) Isocitrate <=> cis-Aconitate. Isocitrate <=> cis-Aconitate + H2O (R01900, EC 4.2.1.3). Catalysed by aconitate hydratase: acnA; aconitate hydratase 2 / 2-methylisocitrate dehydratase: acnB.
(11) cis-Aconitate <=> Citrate. Citrate <=> cis-Aconitate + H2O (R01325, EC 4.2.1.3). Catalysed by aconitate hydratase: acnA; aconitate hydratase 2 / 2-methylisocitrate dehydratase: acnB.
(12) Citrate <=> (3S)-Citryl-CoA. Reaction R01322. No gene is listed for this step.
(13) (3S)-Citryl-CoA <=> Oxaloacetate + Acetyl-CoA. Reaction R00354. No gene is listed for this step.

Ectoine biosynthesis, aspartate => ectoine (module M00033, partly present)
(1) L-Aspartate <=> 4-Phospho-L-aspartate. ATP + L-Aspartate <=> ADP + 4-Phospho-L-aspartate (R00480, EC 2.7.2.4). Catalysed by aspartate kinase: lysC (XNC2_3796); bifunctional aspartokinase / homoserine dehydrogenase 1: thrA (XNC2_0683); bifunctional aspartokinase / homoserine dehydrogenase 2: metL (XNC2_0230).
(2) 4-Phospho-L-aspartate <=> L-Aspartate 4-semialdehyde. L-Aspartate 4-semialdehyde + Orthophosphate + NADP+ <=> 4-Phospho-L-aspartate + NADPH + H+ (R02291, EC 1.2.1.11). Catalysed by aspartate-semialdehyde dehydrogenase: asd (XNC2_0007).
(3) L-Aspartate 4-semialdehyde <=> L-2,4-Diaminobutanoate. L-Glutamate + L-Aspartate 4-semialdehyde <=> 2-Oxoglutarate + L-2,4-Diaminobutanoate (R06977, EC 2.6.1.76). Catalysed by diaminobutyrate-2-oxoglutarate transaminase: XNC2_2376.
(4) L-2,4-Diaminobutanoate <=> N(gamma)-Acetyldiaminobutyrate. Reaction R06978. No gene is listed for this step.
(5) N(gamma)-Acetyldiaminobutyrate <=> Ectoine. Reaction R06979. No gene is listed for this step.

Further reactions
Acetyl-CoA <=> Malonyl-CoA. ATP + Acetyl-CoA + HCO3- <=> ADP + Orthophosphate + Malonyl-CoA (R00742, EC 6.4.1.2). Catalysed by acetyl-CoA carboxylase, biotin carboxylase subunit: accC (XNC2_0783); acetyl-CoA carboxylase carboxyl transferase subunit alpha: accA (XNC2_3844); acetyl-CoA carboxylase carboxyl transferase subunit beta: accD (XNC2_3042); acetyl-CoA carboxylase biotin carboxyl carrier protein: accB (XNC2_0782); acetyl-CoA/propionyl-CoA/long-chain acyl-CoA carboxylase, biotin carboxylase, biotin carboxyl carrier protein: accA (XNC2_0619).
3-Hydroxypropionyl-CoA <=> Propenoyl-CoA. 3-Hydroxypropionyl-CoA <=> Propenoyl-CoA + H2O (R03045, EC 4.2.1.17). Catalysed by enoyl-CoA hydratase: paaF; 3-hydroxyacyl-CoA dehydrogenase / enoyl-CoA hydratase / 3-hydroxybutyryl-CoA epimerase: fadJ; 3-hydroxyacyl-CoA dehydrogenase / enoyl-CoA hydratase / 3-hydroxybutyryl-CoA epimerase / enoyl-CoA isomerase: fadB.
Propenoyl-CoA <=> Propanoyl-CoA. Propanoyl-CoA + NADP+ <=> Propenoyl-CoA + NADPH + H+ (R00919, EC 1.3.1.-). Catalysed by acrylyl-CoA reductase (NADPH): yhdH (XNC2_0780).
Propanoyl-CoA <=> (S)-Methylmalonyl-CoA. ATP + Propanoyl-CoA + HCO3- <=> ADP + Orthophosphate + (S)-Methylmalonyl-CoA (R01859, EC 6.4.1.3). Catalysed by acetyl-CoA/propionyl-CoA/long-chain acyl-CoA carboxylase, biotin carboxylase, biotin carboxyl carrier protein: accA.
Crotonoyl-CoA <=> (S)-3-Hydroxybutanoyl-CoA. (S)-3-Hydroxybutanoyl-CoA <=> Crotonoyl-CoA + H2O (R03026, EC 4.2.1.17). Catalysed by enoyl-CoA hydratase: paaF; 3-hydroxyacyl-CoA dehydrogenase / enoyl-CoA hydratase / 3-hydroxybutyryl-CoA epimerase: fadJ; 3-hydroxyacyl-CoA dehydrogenase / enoyl-CoA hydratase / 3-hydroxybutyryl-CoA epimerase / enoyl-CoA isomerase: fadB.
(S)-3-Hydroxybutanoyl-CoA <=> Acetoacetyl-CoA. (S)-3-Hydroxybutanoyl-CoA + NAD+ <=> Acetoacetyl-CoA + NADH + H+ (R01975, EC 1.1.1.35). Catalysed by 3-hydroxyacyl-CoA dehydrogenase / enoyl-CoA hydratase / 3-hydroxybutyryl-CoA epimerase: fadJ; 3-hydroxyacyl-CoA dehydrogenase / enoyl-CoA hydratase / 3-hydroxybutyryl-CoA epimerase / enoyl-CoA isomerase: fadB.
Acetoacetyl-CoA <=> Acetyl-CoA. 2 Acetyl-CoA <=> CoA + Acetoacetyl-CoA (R00238, EC 2.3.1.16). Catalysed by acetyl-CoA acyltransferase: fadI, fadA.
2-Hydroxymuconate <=> gamma-Oxalocrotonate (R03966, EC 5.3.2.6). Catalysed by 4-oxalocrotonate tautomerase: XNC2_4405.
4-Hydroxy-2-oxopentanoate <=> Pyruvate + Acetaldehyde. Acetaldehyde + Pyruvate <=> 4-Hydroxy-2-oxopentanoate (R00750, EC 4.1.3.39). Catalysed by 4-hydroxy 2-oxovalerate aldolase: XNC2_0241.
2-Hydroxy-5-methyl-cis,cis-muconate <=> 2-Oxo-5-methyl-cis-muconate (R05389, EC 5.3.2.6). Catalysed by 4-oxalocrotonate tautomerase: XNC2_4405.
Oxaloacetate + Acetyl-CoA <=> Citrate. Citrate + CoA <=> Acetyl-CoA + H2O + Oxaloacetate (R00351, EC 2.3.3.1, 2.3.3.5). Catalysed by citrate synthase: gltA (XNC2_1365); 2-methylcitrate synthase: prpC.
Isocitrate <=> Oxalosuccinate. Isocitrate + NADP+ <=> Oxalosuccinate + NADPH + H+ (R01899, EC 1.1.1.42). Catalysed by isocitrate dehydrogenase: icd.
Oxalosuccinate <=> 2-Oxoglutarate. Oxalosuccinate <=> 2-Oxoglutarate + CO2 (R00268, EC 1.1.1.42). Catalysed by isocitrate dehydrogenase: icd.
2-Oxoglutarate <=> L-Glutamate. L-Glutamate + NADP+ + H2O <=> 2-Oxoglutarate + Ammonia + NADPH + H+ (R00248, EC 1.4.1.13, 1.4.1.4). Catalysed by glutamate dehydrogenase (NADP+): gdhA (XNC2_4302); glutamate synthase (NADPH) large chain: gltB (XNC2_4022); glutamate synthase (NADPH) small chain: gltD (XNC2_4023).
5-Oxopentanoate <=> Glutarate. 5-Oxopentanoate + NAD+ + H2O <=> Glutarate + NADH + H+ (R02401, EC 1.2.1.20). Catalysed by succinate-semialdehyde dehydrogenase / glutarate-semialdehyde dehydrogenase: gabD (XNC2_0553), gabD (XNC2_0803).
L-Lysine <=> D-Lysine (R00460, EC 5.1.1.10). Catalysed by amino-acid racemase: XNC2_4060.
(R)-2-Hydroxyglutarate <=> 2-Oxoglutarate (R13036, EC 1.1.-.-). Catalysed by (R)-2-hydroxyglutarate dehydrogenase: ydiJ (XNC2_1809).
Glycine <=> L-Serine. 5,10-Methylenetetrahydrofolate + Glycine + H2O <=> Tetrahydrofolate + L-Serine (R00945, EC 2.1.2.1). Catalysed by glycine hydroxymethyltransferase: glyA (XNC2_3170), glyA (XNC2_4088).
Hydroxypyruvate <=> D-Glycerate. D-Glycerate + NAD+ <=> Hydroxypyruvate + NADH + H+ (R01388, EC 1.1.1.81). Catalysed by glyoxylate/hydroxypyruvate reductase: ghrA (XNC2_2062).
D-Glycerate <=> 2-Phospho-D-glycerate. D-Glycerate + ATP <=> 2-Phospho-D-glycerate + ADP (R08572, EC 2.7.1.165). Catalysed by glycerate 2-kinase: garK (XNC2_0656).
2-Phospho-D-glycerate <=> Phosphoenolpyruvate. 2-Phospho-D-glycerate <=> Phosphoenolpyruvate + H2O (R00658, EC 4.2.1.11). Catalysed by enolase 1/2/3: eno (XNC2_0862).
Acetate <=> Acetyl-CoA. ATP + Acetate + CoA <=> AMP + Diphosphate + Acetyl-CoA (R00235, EC 6.2.1.1). Catalysed by acetyl-CoA synthetase: acs (XNC2_0051).
10-Formyltetrahydrofolate <=> 5,10-Methenyltetrahydrofolate. 5,10-Methenyltetrahydrofolate + H2O <=> 10-Formyltetrahydrofolate + H+ (R01655, EC 3.5.4.9). Catalysed by methylenetetrahydrofolate dehydrogenase (NADP+) / methenyltetrahydrofolate cyclohydrolase: folD (XNC2_3216).
5,10-Methenyltetrahydrofolate <=> 5,10-Methylenetetrahydrofolate. 5,10-Methylenetetrahydrofolate + NADP+ <=> 5,10-Methenyltetrahydrofolate + NADPH (R01220, EC 1.5.1.5). Catalysed by methylenetetrahydrofolate dehydrogenase (NADP+) / methenyltetrahydrofolate cyclohydrolase: folD.
5,10-Methylenetetrahydrofolate <=> 5-Methyltetrahydrofolate. 5-Methyltetrahydrofolate + NAD+ <=> 5,10-Methylenetetrahydrofolate + NADH + H+ (R07168, EC 1.5.1.54). Catalysed by methylenetetrahydrofolate reductase (NADH): metF (XNC2_0264).
L-Lysine <=> Cadaverine. L-Lysine <=> Cadaverine + CO2 (R00462, EC 4.1.1.18). Catalysed by lysine decarboxylase: XNC2_1272.
(2R)-3-Sulfolactate <=> 3-Sulfopyruvate. (2R)-3-Sulfolactate + NAD+ <=> 3-Sulfopyruvate + NADH + H+ (R07136, EC 1.1.1.37). Catalysed by malate dehydrogenase: mdh.
Ascorbate <=> L-Ascorbate 6-phosphate. Protein N(pi)-phospho-L-histidine + Ascorbate <=> Protein histidine + L-Ascorbate 6-phosphate (R07671, EC 2.7.1.194). Catalysed by ascorbate PTS system EIIA or EIIAB component: XNC2_2720; ascorbate PTS system EIIB component: XNC2_2721; ascorbate PTS system EIIC component: ulaA (XNC2_2722).
2-Dehydro-3-deoxy-6-phospho-D-gluconate <=> Pyruvate + D-Glyceraldehyde 3-phosphate. 2-Dehydro-3-deoxy-6-phospho-D-gluconate <=> D-Glyceraldehyde 3-phosphate + Pyruvate (R05605, EC 4.1.2.14). Catalysed by 2-dehydro-3-deoxyphosphogluconate aldolase / (4S)-4-hydroxy-2-oxoglutarate aldolase: eda (XNC2_3800).
3-Oxopropanoate <=> Acetyl-CoA. 3-Oxopropanoate + CoA + NAD+ <=> Acetyl-CoA + CO2 + NADH + H+ (R00705, EC 1.2.1.18, 1.2.1.27). Catalysed by malonate-semialdehyde dehydrogenase (acetylating) / methylmalonate-semialdehyde dehydrogenase: mmsA (XNC2_2185), mmsA (XNC2_2865).
3-Oxopropanoate <=> Acetyl-CoA. 3-Oxopropanoate + CoA + NADP+ <=> Acetyl-CoA + CO2 + NADPH + H+ (R00706, EC 1.2.1.18). Catalysed by malonate-semialdehyde dehydrogenase (acetylating) / methylmalonate-semialdehyde dehydrogenase: mmsA.
D-Fructose 6-phosphate <=> D-Fructose 1,6-bisphosphate. ATP + D-Fructose 6-phosphate <=> ADP + D-Fructose 1,6-bisphosphate (R00756, EC 2.7.1.11). Catalysed by 6-phosphofructokinase 1: pfkA (XNC2_0101).
Oxaloacetate <=> Phosphoenolpyruvate. ATP + Oxaloacetate <=> ADP + Phosphoenolpyruvate + CO2 (R00341, EC 4.1.1.49). Catalysed by phosphoenolpyruvate carboxykinase (ATP): pck (XNC2_4438).
(S)-Malate <=> Pyruvate + CO2. (S)-Malate + NADP+ <=> Pyruvate + CO2 + NADPH + H+ (R00216, EC 1.1.1.40). Catalysed by malate dehydrogenase (oxaloacetate-decarboxylating)(NADP+): maeB (XNC2_2550).
